HOP92 (SysBioChalmers/EnzymeConstrained_humanModels): Eicosanoid metabolism
Organism: Homo sapiens
15 reactions and 14 genes.

- (13E)-11alpha-hydroxy-9,15-dioxoprost-13-enoate + H+ + NADPH ⇌ NADP+ + prostaglandin E1 in the cytosol. HMR_8546, encoded by DHRS4 or CBR1 or CBR3.
- H2O + leukotriene C4 ⇌ glutamate + LTD4 in the endoplasmic reticulum. HMR_8548 (EC 2.3.2.2), encoded by GGT1 or GGT7.
- H2O + LTD4 ⇌ glycine + leukotriene E4 in the cytosol. HMR_8552, no gene assigned.
- arachidonate + H+ + NADPH + 2 O2 → H2O + NADP+ + prostaglandin H2 in the cytosol. HMR_8557 (EC 1.14.99.1), encoded by PTGS1.
- arachidonate + H+ + NADPH + 2 O2 → H2O + NADP+ + prostaglandin H2 in the endoplasmic reticulum. HMR_8558 (EC 1.14.99.1), encoded by PTGS1.
- prostaglandin E2 ⇌ prostaglandin H2 in the endoplasmic reticulum. HMR_8560 (EC 5.3.99.3), encoded by PTGES3 or PTGES2 or PTGES.
- 6,7-dihydro-5-oxo-12-epi-LTB4 + ATP + CoA ⇌ 5-oxo-12(R)-hydroxy-eicosa-(8E,10E,14Z)-trienoyl-CoA + AMP + PPi in the mitochondria. Long-Chain-Fatty-Acid- Coenzyme A Ligase (EC 6.2.1.3), encoded by ACSL4 or ACSL3 or ACSL1 or ACSL5. PMID 9784915.
- 6,7-dihydro-5-oxo-12-epi-LTB4 + ATP + CoA ⇌ 5-oxo-12(R)-hydroxy-eicosa-(8E,10E,14Z)-trienoyl-CoA + AMP + PPi in the endoplasmic reticulum. Long-Chain-Fatty-Acid- Coenzyme A Ligase (EC 6.2.1.3), encoded by ACSL4 or ACSL3 or SLC27A2 or ACSL1 or ACSL5. PMID 9784915.
- 6,7-dihydro-5-oxo-12-epi-LTB4 + ATP + CoA ⇌ 5-oxo-12(R)-hydroxy-eicosa-(8E,10E,14Z)-trienoyl-CoA + AMP + PPi in the peroxisome. Long-Chain-Fatty-Acid- Coenzyme A Ligase (EC 6.2.1.3), encoded by ACSL4 or ACSL3 or SLC27A2 or ACSL1 or ACSL5. PMID 9784915.
- 10,11-dihydro-12-epi-LTB4 + H+ + NADPH + O2 → 20-OH-10,11-dihydro-LTB4 + H2O + NADP+ in the cytosol. Leukotriene-B4 20-Monooxygenase (EC 1.14.13.30), no gene assigned. PMID 8244977, 9862787.
- 10,11-dihydro-12-epi-LTB4 + ATP + CoA ⇌ 10,11-dihydro-LTB4-CoA + AMP + PPi in the mitochondria. Long-Chain-Fatty-Acid- Coenzyme A Ligase (EC 6.2.1.3), encoded by ACSL4 or ACSL3 or ACSL1 or ACSL5. PMID 9784915.
- ATP + CoA + 10,11-dihydro-12-epi-LTB4 ⇌ 10,11-dihydro-LTB4-CoA + AMP + PPi in the endoplasmic reticulum. Long-Chain-Fatty-Acid- Coenzyme A Ligase (EC 6.2.1.3), encoded by ACSL4 or ACSL3 or SLC27A2 or ACSL1 or ACSL5. PMID 9784915.
- 10,11-dihydro-12-epi-LTB4 + ATP + CoA ⇌ 10,11-dihydro-LTB4-CoA + AMP + PPi in the peroxisome. Long-Chain-Fatty-Acid- Coenzyme A Ligase (EC 6.2.1.3), encoded by ACSL4 or ACSL3 or SLC27A2 or ACSL1 or ACSL5. PMID 9784915.
- H2O + thromboxane A2 ⇌ Thromboxane B2 in the cytosol. Formation of Thromboxane B2, no gene assigned. PMID 21962087.
- NAD+ + Thromboxane B2 → 11-dehydro-thromboxane B2 + H+ + NADH in the cytosol. NAD Dependent 11-Hydroxythromboxane B2 Dehydrogenase, no gene assigned.